A KEGG organism pathway
Organism: Haloplanus rubicundus CBA1113 (Prokaryotes > Archaea > Methanobacteriota > Haloplanus)
Genes are placed on KEGG's reference pathway by orthology. The organism may not use every step.

Reactions
  Links (R)-(+)-Citronellal and Citronellate. (R)-(+)-Citronellal + NAD+ + H2O <=> Citronellate + NADH + H+ (R08087, EC 1.2.1.-). Catalysed by citronellol/citronellal dehydrogenase: DU500_11600.
  Links (S)-(-)-Citronellal and Citronellate. (S)-(-)-Citronellal + NAD+ + H2O <=> Citronellate + NADH + H+ (R08096, EC 1.2.1.-). Catalysed by citronellol/citronellal dehydrogenase: DU500_11600.
  Links beta-Citronellol and (R)-(+)-Citronellal. beta-Citronellol + NAD+ <=> (R)-(+)-Citronellal + NADH + H+ (R10125, EC 1.1.1.-). Catalysed by citronellol/citronellal dehydrogenase: DU500_11600.
  Links (-)-Citronellol and (S)-(-)-Citronellal. (-)-Citronellol + NAD+ <=> (S)-(-)-Citronellal + NADH + H+ (R10126, EC 1.1.1.-). Catalysed by citronellol/citronellal dehydrogenase: DU500_11600.

The pathway described above: Pinene, camphor and geraniol degradation - Haloplanus rubicundus CBA1113
KEGG pathway haj00907
Class: Metabolism > Metabolism of terpenoids and polyketides
